One subsystem of E. coli iJR904 (bioasp/meneco-pp), a genome-scale metabolic model of an organism or community that the file does not name: 10 reactions.
The model file names no subsystems; reactions are grouped by the subsystem or pathway that their identifiers have in BiGG, VMH, KEGG or MetaCyc, so a group may be only a fragment of its pathway.

1. Murein D,D-carboxypeptidase (murein5px4p) (periplasm), EC 3.4.16.4
   H2O + Two disacharide linked murein units, pentapeptide crosslinked tetrapeptide (A2pm->D-ala) (middle of chain) -> Two disacharide linked murein units, tetrapeptide corsslinked tetrapeptide (A2pm->D-ala) (middle of chain) + ala-D  (periplasm)

2. Murein D,D-carboxypeptidase (murein5px4px4p) (periplasm), EC 3.4.16.4
   H2O + Three disacharide linked murein units (pentapeptide crosslinked tetrapeptide (A2pm->D-ala) tetrapeptide corsslinked tetrapeptide (A2pm->D-ala)) (middle of chain) -> Three disacharide linked murein units (tetrapeptide crosslinked tetrapeptide (A2pm->D-ala) & tetrapeptide corsslinked tetrapeptide (A2pm->D-ala)) (middle of chain) + ala-D  (periplasm)

3. Murein polymerizing transglycosylase
   2 Undecaprenyl-diphospho-N-acetylmuramoyl-(N-acetylglucosamine)-L-ala-D-glu-meso-2,6-diaminopimeloyl-D-ala-D-ala [cytosol] -> 2 H+ [cytosol] + 2 Undecaprenyl diphosphate [cytosol] + Two linked disacharide pentapeptide murein units (uncrosslinked, middle of chain) [periplasm]

4. Murein crosslinking transpeptidase 1B:(A2pm->A2pm) (periplasm)
   Two linked disacharide pentapeptide murein units (uncrosslinked, middle of chain) -> D-Alanyl-D-alanine + Two disacharide linked murein units, pentapeptide corsslinked tripeptide (A2pm->A2pm) (middle of chain)  (periplasm)

5. Murein D,D-carboxypeptidase (murein5p5p) (periplasm), EC 3.4.16.4
   H2O + Two linked disacharide pentapeptide murein units (uncrosslinked, middle of chain) -> Two linked disacharide pentapeptide and tetrapeptide murein units (uncrosslinked, middle of chain) + ala-D  (periplasm)

6. Murein D,D-carboxypeptidase (murein5p4p) (periplasm), EC 3.4.16.4
   H2O + Two linked disacharide pentapeptide and tetrapeptide murein units (uncrosslinked, middle of chain) -> Two linked disacharide tetrapeptide murein units (uncrosslinked, middle of chain) + ala-D  (periplasm)

7. Murein L,D-carboxypeptidase (murein5p5p) (periplasm), EC 3.4.17.13
   H2O + Two linked disacharide pentapeptide murein units (uncrosslinked, middle of chain) -> D-Alanyl-D-alanine + Two linked disacharide pentapeptide and tripeptide murein units (uncrosslinked, middle of chain)  (periplasm)

8. Murein D,D-carboxypeptidase (murein5p3p) (periplasm), EC 3.4.16.4
   H2O + Two linked disacharide pentapeptide and tripeptide murein units (uncrosslinked, middle of chain) -> Two linked disacharide tetrapeptide and tripeptide murein units (uncrosslinked, middle of chain) + ala-D  (periplasm)

9. Murein L,D-carboxypeptidase (murein4p3p) (periplasm), EC 3.4.17.13
   H2O + Two linked disacharide tetrapeptide and tripeptide murein units (uncrosslinked, middle of chain) -> Two linked disacharide tripeptide murein units (uncrosslinked, middle of chain) + ala-D  (periplasm)

10. Murein polymerizing transglycosylase 2 (three linked units)
   Two linked disacharide pentapeptide murein units (uncrosslinked, middle of chain) [periplasm] + Undecaprenyl-diphospho-N-acetylmuramoyl-(N-acetylglucosamine)-L-ala-D-glu-meso-2,6-diaminopimeloyl-D-ala-D-ala [cytosol] -> Three linked disacharide pentapeptide murein units (uncrosslinked, middle of chain) [periplasm] + H+ [cytosol] + Undecaprenyl diphosphate [cytosol]

Subsystem: Murein Biosynthesis